One subsystem of S. cerevisiae genome-scale model (desmondlun/MOST), a genome-scale metabolic model of an organism or community that the file does not name: 20 reactions.

reaction | equation | compartment | EC | gene rule | PMID
Alpha-galactosidase | melibiose → alpha-D-glucose + D-galactose | cytosol | 3.2.1.22 | - | -
Galactokinase | ATP + D-galactose → ADP + D-galactose 1-phosphate | cytosol | 2.7.1.6 | - | -
Galactose-1-phosphate uridylyltransferase | D-galactose 1-phosphate + UTP ⇌ diphosphate + UDP-D-galactose | cytosol | 2.7.7.12 | - | -
UDP-glucose 4-epimerase | UDP-D-galactose ⇌ UDP-glucose | cytosol | 5.1.3.2 | - | -
Probable UTP--glucose-1-phosphate uridylyltransferase | D-glucose 1-phosphate + UTP ⇌ diphosphate + UDP-glucose | cytosol | 2.7.7.9 | - | -
UTP--glucose-1-phosphate uridylyltransferase | D-glucose 1-phosphate + UTP ⇌ diphosphate + UDP-glucose | cytosol | 2.7.7.9 | - | -
Galactose-1-phosphate uridylyltransferase | D-galactose 1-phosphate + UDP-glucose ⇌ D-glucose 1-phosphate + UDP-D-galactose | cytosol | 2.7.7.12 | - | -
Alpha-galactosidase | 1-alpha-D-galactosyl-myo-inositol ⇌ D-galactose + myo-inositol | cytosol | 3.2.1.22 | - | -
Alpha-galactosidase | epimelibiose ⇌ alpha-D-mannose + D-galactose | cytosol | 3.2.1.22 | - | -
Alpha-galactosidase | 3-O-beta-D-galactosyl-sn-glycerol ⇌ D-galactose + glycerol | cytosol | 3.2.1.22 | - | -
Alpha-galactosidase | melibiitol ⇌ D-galactose + D-sorbitol | cytosol | 3.2.1.22 | - | -
Alpha-galactosidase | alpha-D-fucosides → alpha-D-glucose + D-galactose | cytosol | 3.2.1.22 | - | -
Alpha-galactosidase | raffinose → D-galactose + sucrose | cytosol | 3.2.1.22 | - | -
Alpha-glucosidase MAL32 | maltose → 2 alpha-D-glucose | cytosol | 3.2.1.20 | - | -
Probable alpha-glucosidase FSP2 | maltose → 2 alpha-D-glucose | cytosol | 3.2.1.20 | - | -
Alpha-glucosidase MAL12 | maltose → 2 alpha-D-glucose | cytosol | 3.2.1.20 | - | -
Alpha-glucosidase | maltose → 2 alpha-D-glucose | cytosol | 3.2.1.20 | - | -
Probable alpha-glucosidase YJL216C | maltose → 2 alpha-D-glucose | cytosol | 3.2.1.20 | - | -
Probable alpha-glucosidase FSP2 | maltose → 2 alpha-D-glucose | cytosol | 3.2.1.20 | - | -
Probable alpha-glucosidase FSP2 | 6-O-(alpha-D-Galactopyranosyl)-D-glucopyranose → alpha-D-glucose + D-galactose | cytosol | 3.2.1.20 | - | -

Subsystem: Galactose metabolism